AGORA2 Escherichia coli 09BKT078844: Glycerophospholipid metabolism (part 2 of 2)
Organism: Escherichia coli 09BKT078844
205 reactions and 75 genes.

106. isotetradecanoyl-1-acylglycerol-3-phosphate O-acyltransferase, EC 2.3.1.51
   1-isotetradecanoyl-sn-glycerol 3-phosphate (12-methyl-tridecanoyl, iso-C14) + fa1coa,Iso-C14:0 CoA Isotetradecanoyl-CoA → Coenzyme A + proton + 1,2-diisotetradecanoyl-sn-glycerol 3-phosphate (12-methyl-tridecanoyl, iso-C14)  (cytosol)
   Genes: WP_000965712.1 or WP_001412666.1 or BC27_RS07055

107. isotetradecanoyl-phosphatidate cytidylyltransferase, EC 2.7.7.41
   CTP + proton + 1,2-diisotetradecanoyl-sn-glycerol 3-phosphate (12-methyl-tridecanoyl, iso-C14) → CDP-1,2-diisotetradecanoylglycerol (12-methyl-tridecanoyl, iso-C14) + Diphosphate  (cytosol)
   Genes: WP_000890958.1 or BC27_RS15675 or BC27_RS23320 or WP_000922446.1

108. isotetradecanoyl-CDPdiacylglycerolsn-glycerol-3-phosphate 3-phosphatidyltransferase, EC 2.7.8.5
   CDP-1,2-diisotetradecanoylglycerol (12-methyl-tridecanoyl, iso-C14) + Glycerol 3-phosphate → CMP + proton + Phosphatidylglycerophosphate (12-methyltridecanoyl, iso-C14)  (cytosol)
   Genes: WP_001160187.1 or BC27_RS12920 or BC27_RS15680

109. isotetradecanoyl-Phosphatidylglycerophosphate phosphohydrolase, EC 3.1.3.27
   Water + Phosphatidylglycerophosphate (12-methyltridecanoyl, iso-C14) → Phosphatidylglycerol (12-methyltridecanoyl, iso-C14) + hydrogenphosphate  (cytosol)
   Genes: (BC27_RS21930 or WP_000154043.1) or (BC27_RS16115 or WP_001256538.1)

110. isotetradecanoyl-CDPdiacylglycerol-serine O-phosphatidyltransferase, EC 2.7.8.8
   CDP-1,2-diisotetradecanoylglycerol (12-methyl-tridecanoyl, iso-C14) + L-serine → CMP + proton + Phosphatidylserine (12-methyl-tridecanoyl, iso-C14)  (cytosol)
   Genes: BC27_RS09090

111. isotetradecanoyl-phosphatidylserine decarboxylase, EC 4.1.1.65
   proton + Phosphatidylserine (12-methyl-tridecanoyl, iso-C14) → Carbon dioxide + Phosphatidylethanolamine (12-methyl-tridecanoyl, iso-C14)  (cytosol)
   Genes: BC27_RS01145

112. isopentadecanoyl-glycerol-3-phosphate O-acyltransferase, EC 2.3.1.15
   Glycerol 3-phosphate + proton + fa3coa,Iso-C15:0 CoA Isopentadecanoyl-CoA → 1-isopentadecanoyl-sn-glycerol 3-phosphate (13-methyl-tetradecanoyl, iso-C15) + Coenzyme A  (cytosol)
   Genes: (BC27_RS01810 or WP_001272796.1) or (BC27_RS06865 and BC27_RS17720)

113. isopentadecanoyl-1-acylglycerol-3-phosphate O-acyltransferase, EC 2.3.1.51
   1-isopentadecanoyl-sn-glycerol 3-phosphate (13-methyl-tetradecanoyl, iso-C15) + fa3coa,Iso-C15:0 CoA Isopentadecanoyl-CoA → Coenzyme A + proton + 1,2-diisopentadecanoyl-sn-glycerol 3-phosphate (13-methyl-tetradecanoyl, iso-C15)  (cytosol)
   Genes: BC27_RS07055 or WP_000965712.1 or WP_001412666.1

114. isopentadecanoyl-phosphatidate cytidylyltransferase, EC 2.7.7.41
   CTP + proton + 1,2-diisopentadecanoyl-sn-glycerol 3-phosphate (13-methyl-tetradecanoyl, iso-C15) → CDP-1,2-diisopentadecanoylglycerol (13-methyl-tetradecanoyl, iso-C15) + Diphosphate  (cytosol)
   Genes: WP_000890958.1 or WP_000922446.1 or BC27_RS23320 or BC27_RS15675

115. isopentadecanoyl-CDPdiacylglycerolsn-glycerol-3-phosphate 3-phosphatidyltransferase, EC 2.7.8.5
   CDP-1,2-diisopentadecanoylglycerol (13-methyl-tetradecanoyl, iso-C15) + Glycerol 3-phosphate → CMP + proton + Phosphatidylglycerophosphate (13-methyltetradecanoyl, iso-C15)  (cytosol)
   Genes: WP_001160187.1 or BC27_RS15680 or BC27_RS12920

116. isopentadecanoyl-Phosphatidylglycerophosphate phosphohydrolase, EC 3.1.3.27
   Water + Phosphatidylglycerophosphate (13-methyltetradecanoyl, iso-C15) → Phosphatidylglycerol (13-methyltetradecanoyl, iso-C15) + hydrogenphosphate  (cytosol)
   Genes: (WP_000154043.1 or BC27_RS21930) or (BC27_RS16115 or WP_001256538.1)

117. isopentadecanoyl-CDPdiacylglycerol-serine O-phosphatidyltransferase, EC 2.7.8.8
   CDP-1,2-diisopentadecanoylglycerol (13-methyl-tetradecanoyl, iso-C15) + L-serine → CMP + proton + Phosphatidylserine (13-methyl-tetradecanoyl, iso-C15)  (cytosol)
   Genes: BC27_RS09090

118. isopentadecanoyl-phosphatidylserine decarboxylase, EC 4.1.1.65
   proton + Phosphatidylserine (13-methyl-tetradecanoyl, iso-C15) → Carbon dioxide + Phosphatidylethanolamine (13-methyl-tetradecanoyl, iso-C15)  (cytosol)
   Genes: BC27_RS01145

119. isohexadecanoyl-glycerol-3-phosphate O-acyltransferase, EC 2.3.1.15
   Glycerol 3-phosphate + proton + fa6coa,Iso-C16:0 CoA Isohexadecanoyl-CoA → 1-isohexadecanoyl-sn-glycerol 3-phosphate (14-methyl-pentadecanoyl, iso-C16) + Coenzyme A  (cytosol)
   Genes: (WP_001272796.1 or BC27_RS01810) or (BC27_RS17720 and BC27_RS06865)

120. isohexadecanoyl-1-acylglycerol-3-phosphate O-acyltransferase, EC 2.3.1.51
   1-isohexadecanoyl-sn-glycerol 3-phosphate (14-methyl-pentadecanoyl, iso-C16) + fa6coa,Iso-C16:0 CoA Isohexadecanoyl-CoA → Coenzyme A + proton + 1,2-diisohexadecanoyl-sn-glycerol 3-phosphate (14-methyl-pentadecanoyl, iso-C16)  (cytosol)
   Genes: BC27_RS07055 or WP_000965712.1 or WP_001412666.1

121. isohexadecanoyl-phosphatidate cytidylyltransferase, EC 2.7.7.41
   CTP + proton + 1,2-diisohexadecanoyl-sn-glycerol 3-phosphate (14-methyl-pentadecanoyl, iso-C16) → CDP-1,2-diisohexadecanoylglycerol (14-methyl-pentadecanoyl, iso-C16) + Diphosphate  (cytosol)
   Genes: BC27_RS23320 or BC27_RS15675 or WP_000922446.1 or WP_000890958.1

122. isohexadecanoyl-CDPdiacylglycerolsn-glycerol-3-phosphate 3-phosphatidyltransferase, EC 2.7.8.5
   CDP-1,2-diisohexadecanoylglycerol (14-methyl-pentadecanoyl, iso-C16) + Glycerol 3-phosphate → CMP + proton + Phosphatidylglycerophosphate (14-methylpentadecanoyl, iso-C16)  (cytosol)
   Genes: BC27_RS12920 or BC27_RS15680 or WP_001160187.1

123. isohexadecanoyl-Phosphatidylglycerophosphate phosphohydrolase, EC 3.1.3.27
   Water + Phosphatidylglycerophosphate (14-methylpentadecanoyl, iso-C16) → Phosphatidylglycerol (14-methylpentadecanoyl, iso-C16) + hydrogenphosphate  (cytosol)
   Genes: (BC27_RS21930 or WP_000154043.1) or (WP_001256538.1 or BC27_RS16115)

124. isohexadecanoyl-CDPdiacylglycerol-serine O-phosphatidyltransferase, EC 2.7.8.8
   CDP-1,2-diisohexadecanoylglycerol (14-methyl-pentadecanoyl, iso-C16) + L-serine → CMP + proton + Phosphatidylserine (14-methyl-pentadecanoyl, iso-C16)  (cytosol)
   Genes: BC27_RS09090

125. isohexadecanoyl-phosphatidylserine decarboxylase, EC 4.1.1.65
   proton + Phosphatidylserine (14-methyl-pentadecanoyl, iso-C16) → Carbon dioxide + Phosphatidylethanolamine (14-methyl-pentadecanoyl, iso-C16)  (cytosol)
   Genes: BC27_RS01145

126. isoheptadecanoyl-glycerol-3-phosphate O-acyltransferase, EC 2.3.1.15
   Glycerol 3-phosphate + fa11coa, Iso-C17:0 CoA Isoheptadecanoyl-CoA → 1-isoheptadecanoyl-sn-glycerol 3-phosphate (15-methyl-hexadecanoyl, iso-C17) + Coenzyme A  (cytosol)
   Genes: (WP_001272796.1 or BC27_RS01810) or (BC27_RS17720 and BC27_RS06865)

127. isoheptadecanoyl-1-acylglycerol-3-phosphate O-acyltransferase, EC 2.3.1.51
   1-isoheptadecanoyl-sn-glycerol 3-phosphate (15-methyl-hexadecanoyl, iso-C17) + fa11coa, Iso-C17:0 CoA Isoheptadecanoyl-CoA → Coenzyme A + 1,2-diisoheptadecanoyl-sn-glycerol 3-phosphate (15-methyl-hexadecanoyl, iso-C17)  (cytosol)
   Genes: WP_001412666.1 or WP_000965712.1 or BC27_RS07055

128. isoheptadecanoyl-phosphatidate cytidylyltransferase, EC 2.7.7.41
   CTP + proton + 1,2-diisoheptadecanoyl-sn-glycerol 3-phosphate (15-methyl-hexadecanoyl, iso-C17) → CDP-1,2-diisoheptadecanoylglycerol (15-methyl-hexadecanoyl, iso-C17) + Diphosphate  (cytosol)
   Genes: WP_000922446.1 or BC27_RS15675 or BC27_RS23320 or WP_000890958.1

129. isoheptadecanoyl-CDPdiacylglycerolsn-glycerol-3-phosphate 3-phosphatidyltransferase, EC 2.7.8.5
   CDP-1,2-diisoheptadecanoylglycerol (15-methyl-hexadecanoyl, iso-C17) + Glycerol 3-phosphate → CMP + proton + Phosphatidylglycerophosphate (15-methyl-hexadecanoyl, iso-C17)  (cytosol)
   Genes: WP_001160187.1 or BC27_RS12920 or BC27_RS15680

130. isoheptadecanoyl-Phosphatidylglycerophosphate phosphohydrolase, EC 3.1.3.27
   Water + Phosphatidylglycerophosphate (15-methyl-hexadecanoyl, iso-C17) → Phosphatidylglycerol (15-methyl-hexadecanoyl, iso-C17) + hydrogenphosphate  (cytosol)
   Genes: (BC27_RS21930 or WP_000154043.1) or (BC27_RS16115 or WP_001256538.1)

131. isoheptadecanoyl-CDPdiacylglycerol-serine O-phosphatidyltransferase, EC 2.7.8.8
   CDP-1,2-diisoheptadecanoylglycerol (15-methyl-hexadecanoyl, iso-C17) + L-serine → CMP + proton + Phosphatidylserine (15-methyl-hexadecanoyl, iso-C17)  (cytosol)
   Genes: BC27_RS09090

132. isoheptadecanoyl-phosphatidylserine decarboxylase, EC 4.1.1.65
   proton + Phosphatidylserine (15-methyl-hexadecanoyl, iso-C17) → Carbon dioxide + Phosphatidylethanolamine (15-methyl-hexadecanoyl, iso-C17)  (cytosol)
   Genes: BC27_RS01145

133. Glycerol-3-Phosphate Dehydrogenase (NAD), EC 1.1.1.94
   Glycerol 3-phosphate + Nicotinamide adenine dinucleotide ⇌ Dihydroxyacetone phosphate + proton + Nicotinamide adenine dinucleotide - reduced  (cytosol)
   Genes: BC27_RS04130 or BC27_RS04130

134. Alkaline Phosphatase, EC 3.1.3.1
   Dihydroxyacetone phosphate + Water → glycerone + hydrogenphosphate  (cytosol)
   Genes: (WP_001301493.1 or BC27_RS22105) or (WP_000985542.1 or WP_000114286.1)

135. Acyl-CoA:glycerone-phosphate O-acyltransferase
   Acyl coenzyme A + Dihydroxyacetone phosphate ⇌ 1-acylglycerone 3-phosphate(2-) + Coenzyme A + proton  (cytosol)
   Genes: WP_001122786.1 or BC27_RS01990

136. glycerol-3-phosphate dehydrogenase (NADP), EC 1.1.1.94
   Glycerol 3-phosphate + Nicotinamide adenine dinucleotide phosphate → Dihydroxyacetone phosphate + proton + Nicotinamide adenine dinucleotide phosphate - reduced  (cytosol)
   Genes: BC27_RS04130 or BC27_RS04130

137. glycerol-3-phosphate dehydrogenase (ubiquinone-8), EC 1.1.99.5
   Glycerol 3-phosphate + Ubiquinone-8 → Dihydroxyacetone phosphate + Ubiquinol-8  (cytosol)
   Genes: WP_000448121.1

138. glycerol-3-phosphate dehydrogenase (menaquinone-8), EC 1.1.99.5
   Glycerol 3-phosphate + Menaquinone 8 → Dihydroxyacetone phosphate + Menaquinol 8  (cytosol)
   Genes: BC27_RS05225 or ((WP_000857257.1 or BC27_RS10735) and (WP_001209872.1 or BC27_RS10730))

139. glycerol-3-phosphate dehydrogenase (demethylmenaquinone-8), EC 1.1.99.5
   2-Demethylmenaquinone 8 + Glycerol 3-phosphate → 2-Demethylmenaquinol 8 + Dihydroxyacetone phosphate  (cytosol)
   Genes: BC27_RS05225 or ((BC27_RS10730 or WP_001209872.1) and (BC27_RS10735 or WP_000857257.1))

140. glycerol 3 phosphate dehydrogenase FAD irreversible
   Flavin adenine dinucleotide oxidized + Glycerol 3-phosphate → Dihydroxyacetone phosphate + Flavin adenine dinucleotide reduced  (cytosol)
   Genes: (BC27_RS10730 or WP_001209872.1) or BC27_RS05225 or (WP_000857257.1 or BC27_RS10735) or WP_000448121.1

141. Glycerol:NADP+ Oxidoreductase, EC 1.1.1.72
   Glycerol + Nicotinamide adenine dinucleotide phosphate ⇌ D-Glyceraldehyde + proton + Nicotinamide adenine dinucleotide phosphate - reduced  (cytosol)
   Genes: WP_001186359.1

142. Phosphatidylserine syntase (n-C14:0), EC 2.7.8.8
   CDP-1,2-ditetradecanoylglycerol + L-serine → CMP + proton + phosphatidylserine (ditetradecanoyl, n-C14:0)  (cytosol)
   Genes: BC27_RS09090

143. Phosphatidylserine decarboxylase (n-C14:0), EC 4.1.1.65
   proton + phosphatidylserine (ditetradecanoyl, n-C14:0) → Carbon dioxide + phosphatidylethanolamine (ditetradecanoyl, n-C14:0)  (cytosol)
   Genes: BC27_RS01145

144. N-Acyl-L-amino-acid amidohydrolase
   N-Acyl-L-amino acid + Water ⇌ R total + proton + L-2-Amino acid  (cytosol)
   Genes: WP_001277793.1

145. 6-carboxyhexanoate-CoA ligase, EC 6.2.1.14
   ATP + Coenzyme A + Pimelate → AMP + Pimeloyl-CoA + Diphosphate  (cytosol)

146. diacylglycerol kinase (n-C12:0), EC 2.7.1.107
   1,2-Diacyl-sn-glycerol (didodecanoyl, n-C12:0) + ATP → ADP + proton + 1,2-didodecanoyl-sn-glycerol 3-phosphate  (cytosol)
   Genes: BC27_RS18420 or BC27_RS01805 or WP_000002907.1 or WP_000024297.1

147. diacylglycerol kinase (n-C14:0), EC 2.7.1.107
   1,2-Diacyl-sn-glycerol (ditetradecanoyl, n-C14:0) + ATP → ADP + proton + 1,2-ditetradecanoyl-sn-glycerol 3-phosphate  (cytosol)
   Genes: WP_000002907.1 or WP_000024297.1 or BC27_RS18420 or BC27_RS01805

148. diacylglycerol kinase (n-C14:1), EC 2.7.1.107
   1,2-Diacyl-sn-glycerol (ditetradec-7-enoyl, n-C14:1) + ATP → ADP + proton + 1,2-ditetradec-7-enoyl-sn-glycerol 3-phosphate  (cytosol)
   Genes: WP_000002907.1 or WP_000024297.1 or BC27_RS18420 or BC27_RS01805

149. diacylglycerol kinase (n-C16:0), EC 2.7.1.107
   1,2-Diacyl-sn-glycerol (dihexadecanoyl, n-C16:0) + ATP → ADP + proton + 1,2-dihexadecanoyl-sn-glycerol 3-phosphate  (cytosol)
   Genes: WP_000024297.1 or WP_000002907.1 or BC27_RS01805 or BC27_RS18420

150. diacylglycerol kinase (n-C16:1), EC 2.7.1.107
   1,2-Diacyl-sn-glycerol (dihexadec-9-enoyl, n-C16:1) + ATP → ADP + proton + 1,2-dihexadec-9-enoyl-sn-glycerol 3-phosphate  (cytosol)
   Genes: WP_000002907.1 or WP_000024297.1 or BC27_RS18420 or BC27_RS01805

151. diacylglycerol kinase (n-C18:0), EC 2.7.1.107
   1,2-Diacyl-sn-glycerol (dioctadecanoyl, n-C18:0) + ATP → ADP + proton + 1,2-dioctadecanoyl-sn-glycerol 3-phosphate  (cytosol)
   Genes: WP_000024297.1 or WP_000002907.1 or BC27_RS01805 or BC27_RS18420

152. diacylglycerol kinase (n-C18:1), EC 2.7.1.107
   1,2-Diacyl-sn-glycerol (dioctadec-11-enoyl, n-C18:1) + ATP → ADP + proton + 1,2-dioctadec-11-enoyl-sn-glycerol 3-phosphate  (cytosol)
   Genes: WP_000002907.1 or WP_000024297.1 or BC27_RS18420 or BC27_RS01805

153. Ethanolamine-Phosphate Cytidylyltransferase, EC 2.7.7.14
   (2-Aminoethyl)phosphonate + CTP + proton → CMP-2-aminoethylphosphonate + Diphosphate  (cytosol)
   Genes: BC27_RS20935

154. Glycerophosphodiester Phosphodiesterase (Glycerophosphocholine), EC 3.1.4.2, 3.1.4.46
   sn-Glycero-3-phosphocholine + Water → Choline + Glycerol 3-phosphate + proton  (cytosol)
   Genes: (WP_000073575.1 or BC27_RS05105 or WP_000779084.1) or BC27_RS10745

155. Choline dehydrogenase (NADP)
   Choline + Nicotinamide adenine dinucleotide phosphate ⇌ betaine aldehyde + proton + Nicotinamide adenine dinucleotide phosphate - reduced  (cytosol)
   Genes: BC27_RS22370 or BC27_RS00665 or BC27_RS15315 or BC27_RS04225 or BC27_RS16525

156. Phosphatidylcholine:Sterol O-Acyltransferase, EC 2.3.1.43
   cholesterol + Phosphatidylcholine → lysophosphatidylcholine + cholesterol ester  (cytosol)
   Genes: WP_000118816.1 or BC27_RS20020

157. Lysolecithin 2,3-acylmutase
   2-Acyl-Sn-Glycero-3-Phosphocholine ⇌ lysophosphatidylcholine  (cytosol)
   Genes: BC27_RS06285 or WP_000071140.1

158. anteisoheptadecanoyl-Diacylglycerol kinase, EC 2.7.1.107
   1,2-Dianteisoheptadecanoyl-sn-glycerol + ATP → ADP + proton + 1,2-dianteisoheptadecanoyl-sn-glycerol 3-phosphate (14-methyl-hexadecanoyl, anteiso-C17)  (cytosol)
   Genes: BC27_RS18420 or BC27_RS01805 or WP_000002907.1 or WP_000024297.1

159. anteisopentadecanoyl-Diacylglycerol kinase, EC 2.7.1.107
   1,2-Dianteisopentadecanoyl-sn-glycerol + ATP → ADP + proton + 1,2-dianteisopentadecanoyl-sn-glycerol 3-phosphate (12-methyl-tetradecanoyl, anteiso-C15)  (cytosol)
   Genes: WP_000024297.1 or WP_000002907.1 or BC27_RS01805 or BC27_RS18420

160. isoheptadecanoyl-Diacylglycerol kinase, EC 2.7.1.107
   1,2-Diisoheptadecanoyl-sn-glycerol + ATP → ADP + proton + 1,2-diisoheptadecanoyl-sn-glycerol 3-phosphate (15-methyl-hexadecanoyl, iso-C17)  (cytosol)
   Genes: WP_000002907.1 or WP_000024297.1 or BC27_RS18420 or BC27_RS01805

161. isohexadecanoyl-Diacylglycerol kinase, EC 2.7.1.107
   1,2-Diisohexadecanoyl-sn-glycerol + ATP → ADP + proton + 1,2-diisohexadecanoyl-sn-glycerol 3-phosphate (14-methyl-pentadecanoyl, iso-C16)  (cytosol)
   Genes: WP_000002907.1 or WP_000024297.1 or BC27_RS18420 or BC27_RS01805

162. isopentadecanoyl-Diacylglycerol kinase, EC 2.7.1.107
   1,2-Diisopentadecanoyl-sn-glycerol + ATP → ADP + proton + 1,2-diisopentadecanoyl-sn-glycerol 3-phosphate (13-methyl-tetradecanoyl, iso-C15)  (cytosol)
   Genes: BC27_RS18420 or BC27_RS01805 or WP_000002907.1 or WP_000024297.1

163. isotetradecanoyl-Diacylglycerol kinase, EC 2.7.1.107
   1,2-Diisotetradecanoyl-sn-glycerol + ATP → ADP + proton + 1,2-diisotetradecanoyl-sn-glycerol 3-phosphate (12-methyl-tridecanoyl, iso-C14)  (cytosol)
   Genes: WP_000024297.1 or WP_000002907.1 or BC27_RS01805 or BC27_RS18420

164. Lysophospholipase L1 (2-acylglycerophosphoethanolamine, n-C12:0), EC 3.1.1.5
   1-Acyl-sn-glycero-3-phosphoethanolamine (n-C12:0) + Water → laurate + sn-Glycero-3-phosphoethanolamine + proton  (cytosol)
   Genes: WP_000487652.1 or BC27_RS02900

165. Glycerophosphodiester phosphodiesterase (Glycerophosphoethanolamine), EC 3.1.4.46
   sn-Glycero-3-phosphoethanolamine + Water → Ethanolamine + Glycerol 3-phosphate + proton  (cytosol)
   Genes: (WP_000073575.1 or WP_000779084.1 or BC27_RS05105) or BC27_RS10745

166. Lysophospholipase L1 (2-acylglycerophosphoethanolamine, n-C14:0), EC 3.1.1.5
   1-Acyl-sn-glycero-3-phosphoethanolamine (n-C14:0) + Water → sn-Glycero-3-phosphoethanolamine + proton + tetradecanoate (n-C14:0)  (cytosol)
   Genes: BC27_RS02900 or WP_000487652.1

167. Lysophospholipase L1 (2-acylglycerophosphoethanolamine, n-C14:1), EC 3.1.1.5
   1-Acyl-sn-glycero-3-phosphoethanolamine (n-C14:1) + Water → sn-Glycero-3-phosphoethanolamine + proton + tetradecenoate (n-C14:1)  (cytosol)
   Genes: BC27_RS02900 or WP_000487652.1

168. Lysophospholipase L1 (2-acylglycerophosphoethanolamine, n-C16:0), EC 3.1.1.5
   1-Acyl-sn-glycero-3-phosphoethanolamine (n-C16:0) + Water → sn-Glycero-3-phosphoethanolamine + proton + Hexadecanoate (n-C16:0)  (cytosol)
   Genes: WP_000487652.1 or BC27_RS02900

169. Lysophospholipase L1 (2-acylglycerophosphoethanolamine, n-C16:1), EC 3.1.1.5
   1-Acyl-sn-glycero-3-phosphoethanolamine (n-C16:1) + Water → sn-Glycero-3-phosphoethanolamine + proton + Hexadecenoate (n-C16:1)  (cytosol)
   Genes: WP_000487652.1 or BC27_RS02900

170. Lysophospholipase L1 (2-acylglycerophosphoethanolamine, n-C18:0), EC 3.1.1.5
   1-Acyl-sn-glycero-3-phosphoethanolamine (n-C18:0) + Water → sn-Glycero-3-phosphoethanolamine + proton + octadecanoate (n-C18:0)  (cytosol)
   Genes: BC27_RS02900 or WP_000487652.1

171. Lysophospholipase L1 (2-acylglycerophosphoethanolamine, n-C18:1), EC 3.1.1.5
   1-Acyl-sn-glycero-3-phosphoethanolamine (n-C18:1) + Water → sn-Glycero-3-phosphoethanolamine + proton + octadecenoate (n-C18:1)  (cytosol)
   Genes: BC27_RS02900 or WP_000487652.1

172. Lysophospholipase L1 (2-acylglycerophosphoglycerol, n-C12:0), EC 3.1.1.5
   1-Acyl-sn-glycero-3-phosphoglycerol (n-C12:0) + Water → laurate + Glycerophosphoglycerol + proton  (cytosol)
   Genes: BC27_RS02900 or WP_000487652.1

173. Glycerophosphodiester phosphodiesterase (Glycerophosphoglycerol), EC 3.1.4.46
   Glycerophosphoglycerol + Water → Glycerol 3-phosphate + Glycerol + proton  (cytosol)
   Genes: (WP_000073575.1 or WP_000779084.1 or BC27_RS05105) or BC27_RS10745

174. Lysophospholipase L1 (2-acylglycerophosphoglycerol, n-C14:0), EC 3.1.1.5
   1-Acyl-sn-glycero-3-phosphoglycerol (n-C14:0) + Water → Glycerophosphoglycerol + proton + tetradecanoate (n-C14:0)  (cytosol)
   Genes: WP_000487652.1 or BC27_RS02900

175. Lysophospholipase L1 (2-acylglycerophosphoglycerol, n-C14:1), EC 3.1.1.5
   1-Acyl-sn-glycero-3-phosphoglycerol (n-C14:1) + Water → Glycerophosphoglycerol + proton + tetradecenoate (n-C14:1)  (cytosol)
   Genes: BC27_RS02900 or WP_000487652.1

176. Lysophospholipase L1 (2-acylglycerophosphoglycerol, n-C16:0), EC 3.1.1.5
   1-Acyl-sn-glycero-3-phosphoglycerol (n-C16:0) + Water → Glycerophosphoglycerol + proton + Hexadecanoate (n-C16:0)  (cytosol)
   Genes: WP_000487652.1 or BC27_RS02900

177. Lysophospholipase L1 (2-acylglycerophosphoglycerol, n-C16:1), EC 3.1.1.5
   1-Acyl-sn-glycero-3-phosphoglycerol (n-C16:1) + Water → Glycerophosphoglycerol + proton + Hexadecenoate (n-C16:1)  (cytosol)
   Genes: WP_000487652.1 or BC27_RS02900

178. Lysophospholipase L1 (2-acylglycerophosphoglycerol, n-C18:0), EC 3.1.1.5
   1-Acyl-sn-glycero-3-phosphoglycerol (n-C18:0) + Water → Glycerophosphoglycerol + proton + octadecanoate (n-C18:0)  (cytosol)
   Genes: WP_000487652.1 or BC27_RS02900

179. Lysophospholipase L1 (2-acylglycerophosphoglycerol, n-C18:1), EC 3.1.1.5
   1-Acyl-sn-glycero-3-phosphoglycerol (n-C18:1) + Water → Glycerophosphoglycerol + proton + octadecenoate (n-C18:1)  (cytosol)
   Genes: WP_000487652.1 or BC27_RS02900

180. Lysophospholipase L2 (2-acylglycerophosphotidate, n-C12:0), EC 3.1.1.5
   2-dodecanoyl-sn-glycerol 3-phosphate + Water → laurate + Glycerol 3-phosphate + 2 proton  (cytosol)
   Genes: BC27_RS02900 or WP_000487652.1

181. Lysophospholipase L2 (2-acylglycerophosphotidate, n-C14:0), EC 3.1.1.5
   2-tetradecanoyl-sn-glycerol 3-phosphate + Water → Glycerol 3-phosphate + 2 proton + tetradecanoate (n-C14:0)  (cytosol)
   Genes: WP_000487652.1 or BC27_RS02900

182. Lysophospholipase L2 (2-acylglycerophosphotidate, n-C14:1), EC 3.1.1.5
   2-tetradec-7-enoyl-sn-glycerol 3-phosphate + Water → Glycerol 3-phosphate + 2 proton + tetradecenoate (n-C14:1)  (cytosol)
   Genes: BC27_RS02900 or WP_000487652.1

183. Lysophospholipase L2 (2-acylglycerophosphotidate, n-C16:0), EC 3.1.1.5
   2-hexadecanoyl-sn-glycerol 3-phosphate + Water → Glycerol 3-phosphate + 2 proton + Hexadecanoate (n-C16:0)  (cytosol)
   Genes: WP_000487652.1 or BC27_RS02900

184. Lysophospholipase L2 (2-acylglycerophosphotidate, n-C16:1), EC 3.1.1.5
   2-hexadec-9-enoyl-sn-glycerol 3-phosphate + Water → Glycerol 3-phosphate + 2 proton + Hexadecenoate (n-C16:1)  (cytosol)
   Genes: WP_000487652.1 or BC27_RS02900

185. Lysophospholipase L2 (2-acylglycerophosphotidate, n-C18:0), EC 3.1.1.5
   2-octadecanoyl-sn-glycerol 3-phosphate + Water → Glycerol 3-phosphate + 2 proton + octadecanoate (n-C18:0)  (cytosol)
   Genes: BC27_RS02900 or WP_000487652.1

186. Lysophospholipase L2 (2-acylglycerophosphotidate, n-C18:1), EC 3.1.1.5
   2-octadec-11-enoyl-sn-glycerol 3-phosphate + Water → Glycerol 3-phosphate + 2 proton + octadecenoate (n-C18:1)  (cytosol)
   Genes: WP_000487652.1 or BC27_RS02900

187. Lysophospholipase L2 (2-acylglycerophosphoethanolamine, n-C12:0), EC 3.1.1.5
   2-Acyl-sn-glycero-3-phosphoethanolamine (n-C12:0) + Water → laurate + sn-Glycero-3-phosphoethanolamine + proton  (cytosol)
   Genes: WP_000487652.1 or BC27_RS02900

188. Lysophospholipase L2 (2-acylglycerophosphoethanolamine, n-C14:0), EC 3.1.1.5
   2-Acyl-sn-glycero-3-phosphoethanolamine (n-C14:0) + Water → sn-Glycero-3-phosphoethanolamine + proton + tetradecanoate (n-C14:0)  (cytosol)
   Genes: BC27_RS02900 or WP_000487652.1

189. Lysophospholipase L2 (2-acylglycerophosphoethanolamine, n-C14:1), EC 3.1.1.5
   2-Acyl-sn-glycero-3-phosphoethanolamine (n-C14:1) + Water → sn-Glycero-3-phosphoethanolamine + proton + tetradecenoate (n-C14:1)  (cytosol)
   Genes: WP_000487652.1 or BC27_RS02900

190. Lysophospholipase L2 (2-acylglycerophosphoethanolamine, n-C16:0), EC 3.1.1.5
   2-Acyl-sn-glycero-3-phosphoethanolamine (n-C16:0) + Water → sn-Glycero-3-phosphoethanolamine + proton + Hexadecanoate (n-C16:0)  (cytosol)
   Genes: WP_000487652.1 or BC27_RS02900

191. Lysophospholipase L2 (2-acylglycerophosphoethanolamine, n-C16:1), EC 3.1.1.5
   2-Acyl-sn-glycero-3-phosphoethanolamine (n-C16:1) + Water → sn-Glycero-3-phosphoethanolamine + proton + Hexadecenoate (n-C16:1)  (cytosol)
   Genes: WP_000487652.1 or BC27_RS02900

192. Lysophospholipase L2 (2-acylglycerophosphoethanolamine, n-C18:0), EC 3.1.1.5
   2-Acyl-sn-glycero-3-phosphoethanolamine (n-C18:0) + Water → sn-Glycero-3-phosphoethanolamine + proton + octadecanoate (n-C18:0)  (cytosol)
   Genes: BC27_RS02900 or WP_000487652.1

193. Lysophospholipase L2 (2-acylglycerophosphoethanolamine, n-C18:1), EC 3.1.1.5
   2-Acyl-sn-glycero-3-phosphoethanolamine (n-C18:1) + Water → sn-Glycero-3-phosphoethanolamine + proton + octadecenoate (n-C18:1)  (cytosol)
   Genes: BC27_RS02900 or WP_000487652.1

194. Lysophospholipase L2 (2-acylglycerophosphoglycerol, n-C12:0), EC 3.1.1.5
   2-Acyl-sn-glycero-3-phosphoglycerol (n-C12:0) + Water → laurate + Glycerophosphoglycerol + proton  (cytosol)
   Genes: BC27_RS02900 or WP_000487652.1

195. Lysophospholipase L2 (2-acylglycerophosphoglycerol, n-C14:0), EC 3.1.1.5
   2-Acyl-sn-glycero-3-phosphoglycerol (n-C14:0) + Water → Glycerophosphoglycerol + proton + tetradecanoate (n-C14:0)  (cytosol)
   Genes: BC27_RS02900 or WP_000487652.1

196. Lysophospholipase L2 (2-acylglycerophosphoglycerol, n-C14:1), EC 3.1.1.5
   2-Acyl-sn-glycero-3-phosphoglycerol (n-C14:1) + Water → Glycerophosphoglycerol + proton + tetradecenoate (n-C14:1)  (cytosol)
   Genes: WP_000487652.1 or BC27_RS02900

197. Lysophospholipase L2 (2-acylglycerophosphoglycerol, n-C16:0), EC 3.1.1.5
   2-Acyl-sn-glycero-3-phosphoglycerol (n-C16:0) + Water → Glycerophosphoglycerol + proton + Hexadecanoate (n-C16:0)  (cytosol)
   Genes: WP_000487652.1 or BC27_RS02900

198. Lysophospholipase L2 (2-acylglycerophosphoglycerol, n-C16:1), EC 3.1.1.5
   2-Acyl-sn-glycero-3-phosphoglycerol (n-C16:1) + Water → Glycerophosphoglycerol + proton + Hexadecenoate (n-C16:1)  (cytosol)
   Genes: BC27_RS02900 or WP_000487652.1

199. Lysophospholipase L2 (2-acylglycerophosphoglycerol, n-C18:0), EC 3.1.1.5
   2-Acyl-sn-glycero-3-phosphoglycerol (n-C18:0) + Water → Glycerophosphoglycerol + proton + octadecanoate (n-C18:0)  (cytosol)
   Genes: WP_000487652.1 or BC27_RS02900

200. Lysophospholipase L2 (2-acylglycerophosphoglycerol, n-C18:1), EC 3.1.1.5
   2-Acyl-sn-glycero-3-phosphoglycerol (n-C18:1) + Water → Glycerophosphoglycerol + proton + octadecenoate (n-C18:1)  (cytosol)
   Genes: BC27_RS02900 or WP_000487652.1

201. Serine-phosphoethanolamine ethanolaminephosphohydrolase
   Water + Serine phosphoethanolamine ⇌ O-phosphonatoethanaminium(1-) + proton + L-serine  (cytosol)
   Genes: BC27_RS06970

202. Phosphoethanolamine Cytidyltransferase, EC 2.7.7.14
   CTP + O-phosphonatoethanaminium(1-) + proton → CDP-ethanolamine(1-) + Diphosphate  (cytosol)
   Genes: BC27_RS20935

203. Alkyl Acylglycerol Phosphoethanolamine Transferase
   1-alkyl 2-acylglycerol + CDP-ethanolamine(1-) + proton → 1-alkyl 2-acylglycerol 3-phosphoethanolamine + CMP + Water  (cytosol)
   Genes: BC27_RS23730 or WP_000964134.1

204. S-Adenosyl-L-Methionine:Ethanolamine-Phosphate N-Methyltransferase, EC 2.1.1.103
   S-Adenosyl-L-methionine + O-phosphonatoethanaminium(1-) ⇌ N-methylethanolaminium phosphate(1-) + S-Adenosyl-L-homocysteine + proton  (cytosol)
   Genes: WP_024166044.1

205. CTP:N-methylethanolamine-phosphate cytidylyltransferase
   N-methylethanolaminium phosphate(1-) + CTP + proton ⇌ CDP-N-methylethanolamine + Diphosphate  (cytosol)
   Genes: WP_000246158.1 or BC27_RS08440